Pathway: Ribosome - Xanthomonas campestris pv. campestris 8004
KEGG pathway xcb03010
Organism: Xanthomonas campestris pv. campestris 8004 (Prokaryotes > Bacteria > other Gammaproteobacteria > Xanthomonas)
Genes are placed on KEGG's reference pathway by orthology. The organism may not use every step.
Class: Genetic Information Processing > Translation

Genes
  XC_1924: 30S ribosomal protein S1 [K02945]
  XC_2863: 30S ribosomal protein S2 [K02967]
  XC_3334: 30S ribosomal protein S3 [K02982]
  XC_3317: 30S ribosomal protein s4 [K02986]
  XC_3323: 30S ribosomal protein S5 [K02988]
  XC_2671: 30S ribosomal protein S6 [K02990]
  XC_3344: 30S ribosomal protein S7 [K02992]
  XC_3326: 30S ribosomal protein S8 [K02994]
  XC_0491: 30S ribosomal protein S9 [K02996]
  XC_3341: 30S ribosomal protein S10 [K02946]
  XC_3318: 30S ribosomal protein S11 [K02948]
  XC_3345: 30S ribosomal protein S12 [K02950]
  XC_3319: 30S ribosomal protein S13 [K02952]
  XC_3327: 30S ribosomal protein S14 [K02954]
  XC_1608: 30S ribosomal protein S15 [K02956]
  XC_3043: 30S ribosomal protein S16 [K02959]
  XC_3331: 30S ribosomal protein S17 [K02961]
  XC_2670: 30S ribosomal protein S18 [K02963]
  XC_3336: 30S ribosomal protein S19 [K02965]
  XC_3090: 30S ribosomal protein S20 [K02968]
  XC_3889: 30S ribosomal protein S21 [K02970]
  XC_3350: 50S ribosomal protein L1 [K02863]
  XC_3337: 50S ribosomal protein L2 [K02886]
  XC_3340: 50S ribosomal protein L3 [K02906]
  XC_3339: 50S ribosomal protein L4 [K02926]
  XC_3328: 50S ribosomal protein L5 [K02931]
  XC_3325: 50S ribosomal protein L6 [K02933]
  XC_3348: 50S ribosomal protein L7/L12 [K02935]
  XC_2669: 50S ribosomal protein L9 [K02939]
  XC_3349: 50S ribosomal protein L10 [K02864]
  XC_3351: 50S ribosomal protein L11 [K02867]
  XC_0490: 50S ribosomal protein L13 [K02871]
  XC_3330: 50S ribosomal protein L14 [K02874]
  XC_3321: 50S ribosomal protein L15 [K02876]
  XC_3333: 50S ribosomal protein L16 [K02878]
  XC_3315: 50S ribosomal protein L17 [K02879]
  XC_3324: 50S ribosomal protein L18 [K02881]
  XC_3040: 50S ribosomal protein L19 [K02884]
  XC_1653: 50S ribosomal protein L20 [K02887]
  XC_3093: 50S ribosomal protein L21 [K02888]
  XC_3335: 50S ribosomal protein L22 [K02890]
  XC_3338: 50S ribosomal protein L23 [K02892]
  XC_3329: 50S ribosomal protein L24 [K02895]
  XC_3357: 50S ribosomal protein L25 [K02897]
  XC_3092: 50S ribosomal protein L27 [K02899]
  XC_4123: 50S ribosomal protein L28 [K02902]
  XC_3332: 50S ribosomal protein L29 [K02904]
  XC_3322: 50S ribosomal protein L30 [K02907]
  XC_0945: 50S ribosomal protein L31 [K02909]
  XC_3230: 50S ribosomal protein L32 [K02911]
  XC_4122: 50S ribosomal protein L33 [K02913]
  XC_4332: 50S ribosomal protein L34 [K02914]
  XC_1652: 50S ribosomal protein L35 [K02916]
  XC_1922: 50S ribosomal protein L36 [K02919]
  XC_4386: 16S ribosomal RNA [K01977]
  XC_4393: 16S ribosomal RNA [K01977]
  XC_4383: 23S ribosomal RNA [K01980]
  XC_4390: 23S ribosomal RNA [K01980]
  XC_4382: 5S ribosomal RNA [K01985]
  XC_4389: 5S ribosomal RNA [K01985]
